One subsystem of Model Exported from COBRA Toolbox (emilpaulitz/PCM), a genome-scale metabolic model of an organism or community that the file does not name: 6 reactions and 6 genes.

1. palmitoyl-glycerolipid 3-E-desaturase, EC 1.14.19.43
   O2, oxygen [chloroplast] + 2 H+, proton [chloroplast] + 2 Reduced ferredoxin [chloroplast] + [GP0401] PG(18:1(9Z)/16:0), prokaryotic [chloroplastMembrane] + 43.2173 prot_G00447 [chloroplast] -> 2 H2O, water [chloroplast] + 2 Oxidized ferredoxin [chloroplast] + [GP0401] PG(18:1(9Z)/16:1(3E)), prokaryotic [chloroplastMembrane]
   Genes: ATAre_2_2G22520

2. phosphatidylglycerol-phosphate phosphatase, EC 3.1.3.27
   H2O, water [chloroplast] + [GP0501] PGP(18:1(9Z)/16:0), prokaryotic [chloroplastMembrane] + 0.374375 prot_G00659 [chloroplast] -> Orthophosphate [chloroplast] + [GP0401] PG(18:1(9Z)/16:0), prokaryotic [chloroplastMembrane]
   Genes: ATAre_2_3G53780

3. palmitoyl-glycerolipid 3-E-desaturase, EC 1.14.19.43
   O2, oxygen [chloroplast] + 2 H+, proton [chloroplast] + 2 Reduced ferredoxin [chloroplast] + [GP0401] PG(18:1(9Z)/16:0), prokaryotic [chloroplastMembrane] + 49.8987 prot_G01029 [chloroplast] -> 2 H2O, water [chloroplast] + 2 Oxidized ferredoxin [chloroplast] + [GP0401] PG(18:1(9Z)/16:1(3E)), prokaryotic [chloroplastMembrane]
   Genes: ATAre_2_4G33900

4. omega-6 fatty acid desaturase, chloroplastic, EC 1.14.19.23
   O2, oxygen [chloroplast] + 2 H+, proton [chloroplast] + 2 Reduced ferredoxin [chloroplast] + [GP0401] PG(18:1(9Z)/16:1(3E)), prokaryotic [chloroplastMembrane] + 91.6688 prot_G01022 [chloroplast] -> 2 H2O, water [chloroplast] + 2 Oxidized ferredoxin [chloroplast] + [GP0401] PG(18:2(9Z,12Z)/16:1(3E)), prokaryotic [chloroplastMembrane]
   Genes: ATAre_2_4G37760

5. sn-2 acyl-lipid omega-3 desaturase, chloroplastic, EC 1.14.19.35
   O2, oxygen [chloroplast] + 2 H+, proton [chloroplast] + 2 Reduced ferredoxin [chloroplast] + [GP0401] PG(18:2(9Z,12Z)/16:1(3E)), prokaryotic [chloroplastMembrane] + 70.4592 prot_G00936 [chloroplast] -> 2 H2O, water [chloroplast] + 2 Oxidized ferredoxin [chloroplast] + [GP0401] PG(18:3(9Z,12Z,15Z)/16:1(3E)), prokaryotic [chloroplastMembrane]
   Genes: ATAre_2_3G19980

6. sn-2 acyl-lipid omega-3 desaturase, chloroplastic, EC 1.14.19.35
   O2, oxygen [chloroplast] + 2 H+, proton [chloroplast] + 2 Reduced ferredoxin [chloroplast] + [GP0401] PG(18:2(9Z,12Z)/16:1(3E)), prokaryotic [chloroplastMembrane] + 69.067 prot_G01548 [chloroplast] -> 2 H2O, water [chloroplast] + 2 Oxidized ferredoxin [chloroplast] + [GP0401] PG(18:3(9Z,12Z,15Z)/16:1(3E)), prokaryotic [chloroplastMembrane]
   Genes: ATAre_2_5G14340

Subsystem: phosphatidylglycerol synthesis, chloroplast